Pyrimidine synthesis in an organism or community that the file does not name
Subsystem of Tepidimicrobiaceae_MAG_02_testmultiplegenomes (TheMEMOLab/SalmonMicrobialGenomeAtlas_SMGA), a genome-scale metabolic model of an organism or community that the file does not name. It holds 17 reactions and 5 genes.

1. Carbamoyl-Phosphate Synthase (Glutamine-Hydrolysing), EC 6.3.5.5
   2 ATP + L-glutamine + H2O + Bicarbonate => 2 ADP + Carbamoyl phosphate + L-glutamate + 2 H+ + phosphate  (cytosol)
   Genes: Tepidimicrobiaceae_MAG_02__testmultiplegenomes.RAST.CDS.609 or Tepidimicrobiaceae_MAG_02__testmultiplegenomes.RAST.CDS.561

2. CTP Synthase (Glutamine), EC 6.3.4.2
   ATP + L-glutamine + H2O + UTP => ADP + CTP + L-glutamate + 2 H+ + phosphate  (cytosol)
   Genes: Tepidimicrobiaceae_MAG_02__testmultiplegenomes.RAST.CDS.561 or Tepidimicrobiaceae_MAG_02__testmultiplegenomes.RAST.CDS.609

3. Uridine Kinase (ATP:Uridine), EC 2.7.1.213, 2.7.1.48
   ATP + Uridine => ADP + H+ + UMP  (cytosol)
   Genes: Tepidimicrobiaceae_MAG_02__testmultiplegenomes.RAST.CDS.780

4. cytidine kinase (dCTP:Cytidine)
   Cytidine + dCTP => CMP + dCDP + H+  (cytosol)
   Genes: Tepidimicrobiaceae_MAG_02__testmultiplegenomes.RAST.CDS.1079 or Tepidimicrobiaceae_MAG_02__testmultiplegenomes.RAST.CDS.780

5. cytidine kinase (dUTP:Cytidine)
   Cytidine + dUTP => CMP + dUDP + H+  (cytosol)
   Genes: Tepidimicrobiaceae_MAG_02__testmultiplegenomes.RAST.CDS.1079 or Tepidimicrobiaceae_MAG_02__testmultiplegenomes.RAST.CDS.780

6. cytidine kinase (dATP:Cytidine)
   Cytidine + dATP => CMP + dADP + H+  (cytosol)
   Genes: Tepidimicrobiaceae_MAG_02__testmultiplegenomes.RAST.CDS.1079 or Tepidimicrobiaceae_MAG_02__testmultiplegenomes.RAST.CDS.780

7. cytidine kinase (dGTP:Cytidine)
   Cytidine + dGTP => CMP + dGDP + H+  (cytosol)
   Genes: Tepidimicrobiaceae_MAG_02__testmultiplegenomes.RAST.CDS.1079 or Tepidimicrobiaceae_MAG_02__testmultiplegenomes.RAST.CDS.780

8. cytidine kinase (dTTP:Cytidine)
   Cytidine + dTTP => CMP + dTDP + H+  (cytosol)
   Genes: Tepidimicrobiaceae_MAG_02__testmultiplegenomes.RAST.CDS.1079 or Tepidimicrobiaceae_MAG_02__testmultiplegenomes.RAST.CDS.780

9. uridine kinase (GTP:Uridine), EC 2.7.1.48
   GTP + Uridine => GDP + H+ + UMP  (cytosol)
   Genes: Tepidimicrobiaceae_MAG_02__testmultiplegenomes.RAST.CDS.780

10. uridine kinase (ITP:Uridine), EC 2.7.1.48
   ITP(3-) + Uridine => H+ + IDP(3-) + UMP  (cytosol)
   Genes: Tepidimicrobiaceae_MAG_02__testmultiplegenomes.RAST.CDS.780

11. uridine kinase (UTP:Uridine)
   Uridine + UTP => H+ + UDP + UMP  (cytosol)
   Genes: Tepidimicrobiaceae_MAG_02__testmultiplegenomes.RAST.CDS.1079 or Tepidimicrobiaceae_MAG_02__testmultiplegenomes.RAST.CDS.780

12. uridine kinase (dCTP:Uridine)
   dCTP + Uridine => dCDP + H+ + UMP  (cytosol)
   Genes: Tepidimicrobiaceae_MAG_02__testmultiplegenomes.RAST.CDS.1079 or Tepidimicrobiaceae_MAG_02__testmultiplegenomes.RAST.CDS.780

13. uridine kinase (dUTP:Uridine)
   dUTP + Uridine => dUDP + H+ + UMP  (cytosol)
   Genes: Tepidimicrobiaceae_MAG_02__testmultiplegenomes.RAST.CDS.1079 or Tepidimicrobiaceae_MAG_02__testmultiplegenomes.RAST.CDS.780

14. uridine kinase (dATP:Uridine)
   dATP + Uridine => dADP + H+ + UMP  (cytosol)
   Genes: Tepidimicrobiaceae_MAG_02__testmultiplegenomes.RAST.CDS.1079 or Tepidimicrobiaceae_MAG_02__testmultiplegenomes.RAST.CDS.780

15. uridine kinase (dGTP:Uridine)
   dGTP + Uridine => dGDP + H+ + UMP  (cytosol)
   Genes: Tepidimicrobiaceae_MAG_02__testmultiplegenomes.RAST.CDS.1079 or Tepidimicrobiaceae_MAG_02__testmultiplegenomes.RAST.CDS.780

16. uridine kinase (dTTP:Uridine)
   dTTP + Uridine => dTDP + H+ + UMP  (cytosol)
   Genes: Tepidimicrobiaceae_MAG_02__testmultiplegenomes.RAST.CDS.1079 or Tepidimicrobiaceae_MAG_02__testmultiplegenomes.RAST.CDS.780

17. yUMP synthetase
   alpha-D-Ribose 5-phosphate + uracil <=> H2O + Pseudouridine 5-phosphate  (cytosol)
   Genes: Tepidimicrobiaceae_MAG_02__testmultiplegenomes.RAST.CDS.713

Genes: Tepidimicrobiaceae_MAG_02__testmultiplegenomes.RAST.CDS.609, Tepidimicrobiaceae_MAG_02__testmultiplegenomes.RAST.CDS.561, Tepidimicrobiaceae_MAG_02__testmultiplegenomes.RAST.CDS.780, Tepidimicrobiaceae_MAG_02__testmultiplegenomes.RAST.CDS.1079, Tepidimicrobiaceae_MAG_02__testmultiplegenomes.RAST.CDS.713